tRNA charging in an organism or community that the file does not name
Subsystem of AspWSBS2006 (maureencarey/paradigm), a genome-scale metabolic model of an organism or community that the file does not name. It holds 18 reactions and 23 genes.
The model file names no subsystems; reactions are grouped by the subsystem or pathway that their identifiers have in BiGG, VMH, KEGG or MetaCyc, so a group may be only a fragment of its pathway.

- L-Alanine + ATP + TRNA(Ala) => L-Alanyl-tRNA(Ala) + AMP + Diphosphate in the cytosol. Alanyl-tRNA synthetase (EC 6.1.1.7), encoded by A8A55_1326-t41_1-p1 or A8A55_1945-t41_1-p1 or A8A55_3204-t41_1-p1.
- L-Arginine + ATP + TRNA(Arg) => AMP + L-Arginyl-tRNA(Arg) + Diphosphate in the cytosol. Arginyl-tRNA synthetase (EC 6.1.1.19), encoded by A8A55_1192-t41_1-p1.
- L-Aspartate + ATP + TRNA(Asp) => AMP + L-Aspartyl-tRNA(Asp) + Diphosphate in the cytosol. Aspartyl-tRNA synthetase (EC 6.1.1.23, 6.1.1.12), encoded by A8A55_0120-t41_1-p1.
- ATP + L-Lysine + TRNA(Lys) => AMP + L-Lysine-tRNA (Lys) + Diphosphate in the cytosol. Lysyl-tRNA synthetase (EC 6.1.1.6), encoded by A8A55_0774-t41_1-p1.
- ATP + TRNA(Val) + L-Valine => AMP + Diphosphate + L-Valyl-tRNA(Val) in the cytosol. Valyl-tRNA synthetase (EC 6.1.1.9), encoded by A8A55_1027-t41_1-p1 or A8A55_2763-t41_1-p1.
- ATP + L-Phenylalanine + TRNA(Phe) => AMP + L-Phenylalanyl-tRNA(Phe) + Diphosphate in the cytosol. Phenylalanyl-tRNA synthetase (EC 6.1.1.20), encoded by (A8A55_0914-t41_1-p1 and A8A55_0999-t41_1-p1) or A8A55_0914-t41_1-p1 or A8A55_0999-t41_1-p1.
- ATP + L-Cysteine + TRNA(Cys) => AMP + L-Cysteinyl-tRNA(Cys) + Diphosphate in the cytosol. Cysteinyl-tRNA synthetase (EC 6.1.1.15, 6.1.1.16), encoded by A8A55_0854-t41_1-p1 or A8A55_1919-t41_1-p1.
- ATP + L-Leucine + TRNA(Leu) => AMP + L-Leucyl-tRNA(Leu) + Diphosphate in the cytosol. Leucyl-tRNA synthetase (EC 6.1.1.4), encoded by A8A55_1919-t41_1-p1.
- ATP + L-Methionine + TRNA(Met) => AMP + L-Methionyl-tRNA (Met) + Diphosphate in the cytosol. Methionyl-tRNA synthetase (EC 6.1.1.10), encoded by A8A55_0531-t41_1-p1 or A8A55_1919-t41_1-p1.
- ATP + L-Threonine + TRNA(Thr) => AMP + Diphosphate + L-Threonyl-tRNA(Thr) in the cytosol. Threonyl-tRNA synthetase (EC 6.1.1.3), encoded by A8A55_1151-t41_1-p1.
- ATP + TRNA(Trp) + L-Tryptophan => AMP + Diphosphate + L-Tryptophanyl-tRNA(Trp) in the cytosol. Tryptophanyl-tRNA synthetase (EC 6.1.1.2), encoded by A8A55_0350-t41_1-p1.
- L-Asparagine + ATP + TRNA Asn C10H17O10PR2 => AMP + L-Asparaginyl-tRNA(Asn) + Diphosphate in the cytosol. Asparaginyl-tRNA synthetase (EC 6.1.1.22), encoded by A8A55_0300-t41_1-p1.
- ATP + L-Glutamine + TRNA(Gln) => AMP + L-Glutaminyl-tRNA(Gln) + Diphosphate in the cytosol. Glutaminyl-tRNA synthetase (EC 6.1.1.18), encoded by A8A55_0597-t41_1-p1 or A8A55_0919-t41_1-p1.
- ATP + Glycine + TRNA(Gly) => AMP + Glycyl-tRNA(Gly) + Diphosphate in the cytosol. Glycyl-tRNA synthetase (EC 6.1.1.14), encoded by A8A55_2974-t41_1-p1.
- ATP + L-Histidine + TRNA(His) => AMP + L-Histidyl-tRNA(His) + Diphosphate in the cytosol. Histidyl-tRNA synthetase (EC 6.1.1.21), encoded by A8A55_0564-t41_1-p1.
- ATP + L-Isoleucine + TRNA(Ile) => AMP + L-Isoleucyl-tRNA(Ile) + Diphosphate in the cytosol. Isoleucyl-tRNA synthetase (EC 6.1.1.5), encoded by A8A55_2763-t41_1-p1 or A8A55_2764-t41_1-p1.
- ATP + L-Proline + TRNA(Pro) => AMP + Diphosphate + L-Prolyl-tRNA(Pro) in the cytosol. Prolyl-tRNA synthetase (EC 6.1.1.15), encoded by A8A55_0778-t41_1-p1.
- ATP + TRNA(Tyr) + L-Tyrosine => AMP + Diphosphate + L-Tyrosyl-tRNA(Tyr) in the cytosol. Tyrosyl-tRNA synthetase (EC 6.1.1.1), encoded by A8A55_3071-t41_1-p1.